# Cysteine and methionine metabolism - Serratia marcescens SM39
KEGG pathway smar00270
Organism: Serratia marcescens SM39 (Prokaryotes > Bacteria > Enterobacteria > Serratia)
Derived from the reference map by orthology, which does not show that the pathway is active here.
Class: Metabolism > Amino acid metabolism

Cysteine and methionine are sulfur-containing amino acids. Cysteine is synthesized from serine through different pathways in different organism groups. In bacteria and plants, cysteine is converted from serine (via acetylserine) by transfer of hydrogen sulfide. In animals, methionine-derived homocysteine is used as sulfur source and its condensation product with serine (cystathionine) is converted to cysteine. Cysteine is metabolized to pyruvate in multiple routes. Methionine is an essential amino acid, which animals cannot synthesize. In bacteria and plants, methionine is synthesized from aspartate. S-Adenosylmethionine (SAM), synthesized from methionine and ATP, is a methyl group donor in many important transfer reactions including DNA methylation for regulation of gene expression. SAM may also be used to regenerate methionine in the methionine salvage pathway.

Methionine salvage pathway (module M00034, complete in this genome):
(1) L-Methionine => S-Adenosyl-L-methionine. Orthophosphate + Diphosphate + S-Adenosyl-L-methionine <=> ATP + L-Methionine + H2O (R00177, EC 2.5.1.6). Catalysed by S-adenosylmethionine synthetase: metK (SM39_3569).
(2) S-Adenosyl-L-methionine => S-Adenosylmethioninamine. S-Adenosyl-L-methionine + H+ <=> S-Adenosylmethioninamine + CO2 (R00178, EC 4.1.1.50). Catalysed by S-adenosylmethionine decarboxylase: speD (SM39_3600).
(3) S-Adenosylmethioninamine => 5'-Methylthioadenosine. S-Adenosylmethioninamine + Putrescine <=> 5'-Methylthioadenosine + Spermidine (R01920, EC 2.5.1.16). Catalysed by spermidine synthase: speE (SM39_3599).
(4) 5'-Methylthioadenosine => 5-Methylthio-D-ribose. 5'-Methylthioadenosine + H2O <=> Adenine + 5-Methylthio-D-ribose (R01401, EC 3.2.2.9). Catalysed by adenosylhomocysteine nucleosidase: mtn (SM39_0102), SM39_1092.
(5) 5-Methylthio-D-ribose => S-Methyl-5-thio-D-ribose 1-phosphate. ATP + 5-Methylthio-D-ribose <=> ADP + S-Methyl-5-thio-D-ribose 1-phosphate (R04143, EC 2.7.1.100). Catalysed by 5-methylthioribose kinase: mtnK (SM39_0251).
* Alternative to steps 4-5: 5'-Methylthioadenosine => S-Methyl-5-thio-D-ribose 1-phosphate. 5'-Methylthioadenosine + Orthophosphate <=> Adenine + S-Methyl-5-thio-D-ribose 1-phosphate (R01402, EC 2.4.2.28). Catalysed by purine-nucleoside/S-methyl-5'-thioadenosine phosphorylase / adenosine deaminase: SM39_0185.
(6) S-Methyl-5-thio-D-ribose 1-phosphate <=> S-Methyl-5-thio-D-ribulose 1-phosphate (R04420, EC 5.3.1.23). Catalysed by methylthioribose-1-phosphate isomerase: mtnA (SM39_0250).
(7) S-Methyl-5-thio-D-ribulose 1-phosphate => 2,3-Diketo-5-methylthiopentyl-1-phosphate. S-Methyl-5-thio-D-ribulose 1-phosphate <=> 2,3-Diketo-5-methylthiopentyl-1-phosphate + H2O (R07392, EC 4.2.1.109). Catalysed by methylthioribulose-1-phosphate dehydratase: mtnB (SM39_0247).
(8) 2,3-Diketo-5-methylthiopentyl-1-phosphate => 2-Hydroxy-3-keto-5-methylthiopentenyl-1-phosphate. Reaction R07393. No gene is listed for this step.
(9) 2-Hydroxy-3-keto-5-methylthiopentenyl-1-phosphate => 1,2-Dihydroxy-5-(methylthio)pent-1-en-3-one. Reaction R07394. No gene is listed for this step.
* Alternative to steps 8-9: 2,3-Diketo-5-methylthiopentyl-1-phosphate => 1,2-Dihydroxy-5-(methylthio)pent-1-en-3-one. 2,3-Diketo-5-methylthiopentyl-1-phosphate + H2O <=> 1,2-Dihydroxy-5-(methylthio)pent-1-en-3-one + Orthophosphate (R07395, EC 3.1.3.77). Catalysed by enolase-phosphatase E1: masA (SM39_0248).
(10) 1,2-Dihydroxy-5-(methylthio)pent-1-en-3-one => 4-Methylthio-2-oxobutanoic acid. 1,2-Dihydroxy-5-(methylthio)pent-1-en-3-one + Oxygen <=> 4-Methylthio-2-oxobutanoic acid + Formate (R07364, EC 1.13.11.54). Catalysed by 1,2-dihydroxy-3-keto-5-methylthiopentene dioxygenase: mtnD (SM39_0249).
(11) 4-Methylthio-2-oxobutanoic acid => L-Methionine. 4-Methylthio-2-oxobutanoic acid + L-Glutamate <=> L-Methionine + 2-Oxoglutarate (R07396, EC 2.6.1.57). Catalysed by aromatic-amino-acid transaminase: tyrB (SM39_3901).

Methionine biosynthesis, aspartate => homoserine => methionine (module M00017, complete in this genome):
(1) L-Aspartate => 4-Phospho-L-aspartate. ATP + L-Aspartate <=> ADP + 4-Phospho-L-aspartate (R00480, EC 2.7.2.4). Catalysed by aspartate kinase: lysC (SM39_3933); bifunctional aspartokinase / homoserine dehydrogenase 1: thrA (SM39_0002); bifunctional aspartokinase / homoserine dehydrogenase 2: metL (SM39_4638).
(2) 4-Phospho-L-aspartate => L-Aspartate 4-semialdehyde. L-Aspartate 4-semialdehyde + Orthophosphate + NADP+ <=> 4-Phospho-L-aspartate + NADPH + H+ (R02291, EC 1.2.1.11). Catalysed by aspartate-semialdehyde dehydrogenase: asd (SM39_4105).
(3) L-Aspartate 4-semialdehyde <=> L-Homoserine. L-Homoserine + NAD+ <=> L-Aspartate 4-semialdehyde + NADH + H+ (R01773, EC 1.1.1.3). Catalysed by bifunctional aspartokinase / homoserine dehydrogenase 1: thrA; bifunctional aspartokinase / homoserine dehydrogenase 2: metL. Alternatively: L-Homoserine + NADP+ <=> L-Aspartate 4-semialdehyde + NADPH + H+ (R01775, EC 1.1.1.3). Catalysed by bifunctional aspartokinase / homoserine dehydrogenase 1: thrA; bifunctional aspartokinase / homoserine dehydrogenase 2: metL.
(4) L-Homoserine <=> O-Succinyl-L-homoserine. Succinyl-CoA + L-Homoserine <=> CoA + O-Succinyl-L-homoserine (R01777, EC 2.3.1.46). Catalysed by homoserine O-succinyltransferase/O-acetyltransferase: metA (SM39_3954).
(5) O-Succinyl-L-homoserine => L-Cystathionine. O-Succinyl-L-homoserine + L-Cysteine <=> L-Cystathionine + Succinate (R03260, EC 2.5.1.48). Catalysed by cystathionine gamma-synthase: metB (SM39_4637).
(6) From the product of step 3: L-Homoserine => O-Phospho-L-homoserine. ATP + L-Homoserine <=> ADP + O-Phospho-L-homoserine (R01771, EC 2.7.1.39). Catalysed by homoserine kinase: thrB (SM39_0003).
(7) O-Phospho-L-homoserine => L-Cystathionine. Reaction R13363. No gene is listed for this step.
(8) L-Cystathionine => L-Homocysteine. L-Cystathionine + H2O <=> L-Homocysteine + Ammonia + Pyruvate (R01286, EC 4.4.1.13). Catalysed by cysteine-S-conjugate beta-lyase: metC (SM39_3677); cysteine-S-conjugate beta-lyase: malY (SM39_1717), SM39_2266, SM39_4010.
(9) L-Homocysteine => L-Methionine. 5-Methyltetrahydrofolate + L-Homocysteine <=> Tetrahydrofolate + L-Methionine (R00946, EC 2.1.1.13). Catalysed by 5-methyltetrahydrofolate--homocysteine methyltransferase: metH (SM39_3945). Alternatively: 5-Methyltetrahydropteroyltri-L-glutamate + L-Homocysteine <=> Tetrahydropteroyltri-L-glutamate + L-Methionine (R04405, EC 2.1.1.14). Catalysed by 5-methyltetrahydropteroyltriglutamate--homocysteine methyltransferase: SM39_3529, metE (SM39_4265).

Cysteine biosynthesis, serine => cysteine (module M00021, complete in this genome):
(1) L-Serine <=> O-Acetyl-L-serine. L-Serine + Acetyl-CoA <=> O-Acetyl-L-serine + CoA (R00586, EC 2.3.1.30). Catalysed by serine O-acetyltransferase: cysE (SM39_4567).
(2) O-Acetyl-L-serine + Hydrogen sulfide => L-Cysteine. O-Acetyl-L-serine + Hydrogen sulfide <=> L-Cysteine + Acetate (R00897, EC 2.5.1.47). Catalysed by cysteine synthase: SM39_0412, cysK (SM39_3058).

Cysteine biosynthesis, homocysteine + serine => cysteine (module M00338, complete in this genome):
(1) L-Serine + L-Homocysteine => L-Cystathionine. L-Serine + L-Homocysteine <=> L-Cystathionine + H2O (R01290, EC 4.2.1.22). Catalysed by cystathionine beta-synthase: SM39_1070.
(2) L-Cystathionine <=> L-Cysteine. L-Cystathionine + H2O <=> L-Cysteine + Ammonia + 2-Oxobutanoate (R01001, EC 4.4.1.1). Catalysed by cystathionine gamma-lyase: SM39_1069.

Cysteine biosynthesis, methionine => cysteine (module M00609, partly present):
(1) L-Methionine => S-Adenosyl-L-methionine. Reaction R00177 (metK), as in step 1 of module M00034.
(2) S-Adenosyl-L-methionine => S-Adenosyl-L-homocysteine. Reaction R10404. No gene is listed for this step.
(3) S-Adenosyl-L-homocysteine => S-Ribosyl-L-homocysteine. S-Adenosyl-L-homocysteine + H2O <=> S-Ribosyl-L-homocysteine + Adenine (R00194, EC 3.2.2.9). Catalysed by adenosylhomocysteine nucleosidase: mtn, SM39_1092.
(4) S-Ribosyl-L-homocysteine => L-Homocysteine. S-Ribosyl-L-homocysteine <=> (S)-4,5-Dihydroxypentane-2,3-dione + L-Homocysteine (R01291, EC 4.4.1.21). Catalysed by S-ribosylhomocysteine lyase: luxS (SM39_0167).
(5) L-Homocysteine => L-Cystathionine. Reaction R10305. No gene is listed for this step.
(6) L-Cystathionine <=> L-Cysteine. Reaction R01001 (SM39_1069), as in step 2 of module M00338.

Further reactions:
* S-Adenosyl-L-homocysteine => L-Homocysteine. S-Adenosyl-L-homocysteine + H2O <=> Adenosine + L-Homocysteine (R00192, EC 3.13.2.1). Catalysed by adenosylhomocysteinase: SM39_0774.
* L-Methionine => Methanethiol. L-Methionine + H2O <=> Methanethiol + Ammonia + 2-Oxobutanoate (R00654, EC 4.4.1.11). Catalysed by methionine-gamma-lyase: SM39_0113.
* S-Adenosyl-L-methionine => N-Acyl-L-homoserine lactone + 5'-Methylthioadenosine. Acyl-[acyl-carrier protein] + S-Adenosyl-L-methionine <=> Acyl-carrier protein + 5'-Methylthioadenosine + N-Acyl-L-homoserine lactone (R08940, EC 2.3.1.184). Catalysed by acyl homoserine lactone synthase: SM39_4838.
* 1,2-Dihydroxy-5-(methylthio)pent-1-en-3-one => 3-(Methylthio)propanoate. 1,2-Dihydroxy-5-(methylthio)pent-1-en-3-one + Oxygen <=> 3-(Methylthio)propanoate + Formate + CO (R07363, EC 1.13.11.53). Catalysed by 1,2-dihydroxy-3-keto-5-methylthiopentene dioxygenase: mtnD.
* L-Homocysteine => L-Methionine. S-Methyl-L-methionine + L-Homocysteine <=> 2 L-Methionine (R11063, EC 2.1.1.10). Catalysed by homocysteine S-methyltransferase: mmuM (SM39_3083).
* L-Homoserine => O-Acetyl-L-homoserine. Acetyl-CoA + L-Homoserine <=> CoA + O-Acetyl-L-homoserine (R01776, EC 2.3.1.31). Catalysed by homoserine O-succinyltransferase/O-acetyltransferase: metA.
* O-Acetyl-L-homoserine => L-Homocysteine. O-Acetyl-L-homoserine + Thiosulfate + Thioredoxin + H+ <=> L-Homocysteine + Sulfite + Thioredoxin disulfide + Acetate (R02026). Catalysed by cystathionine gamma-synthase: metB.
* O-Acetyl-L-homoserine => L-Cystathionine. O-Acetyl-L-homoserine + L-Cysteine <=> L-Cystathionine + Acetate (R03217, EC 2.5.1.48). Catalysed by cystathionine gamma-synthase: metB.
* O-Succinyl-L-homoserine => 2-Oxobutanoate. O-Succinyl-L-homoserine + H2O <=> 2-Oxobutanoate + Succinate + Ammonia (R00999, EC 2.5.1.48). Catalysed by cystathionine gamma-synthase: metB.
* 2-Oxobutanoate <=> (S)-2-Aminobutanoate. (S)-2-Aminobutanoate + 2-Oxoglutarate <=> 2-Oxobutanoate + L-Glutamate (R10991, EC 2.6.1.42). Catalysed by branched-chain amino acid aminotransferase: ilvE (SM39_4199).
* (S)-2-Aminobutanoate => gamma-L-Glutamyl-L-2-aminobutyrate. ATP + L-Glutamate + (S)-2-Aminobutanoate <=> ADP + Orthophosphate + gamma-L-Glutamyl-L-2-aminobutyrate (R10993, EC 6.3.2.2). Catalysed by glutamate---cysteine ligase: gshA (SM39_0166).
* gamma-L-Glutamyl-L-2-aminobutyrate => Ophthalmate. ATP + gamma-L-Glutamyl-L-2-aminobutyrate + Glycine <=> ADP + Orthophosphate + Ophthalmate (R10994, EC 6.3.2.3). Catalysed by glutathione synthase: gshB (SM39_3619).
* O-Succinyl-L-homoserine => L-Homocysteine. O-Succinyl-L-homoserine + Hydrogen sulfide <=> L-Homocysteine + Succinate (R01288, EC 2.5.1.48). Catalysed by cystathionine gamma-synthase: metB.
* L-Cysteine <=> Pyruvate. L-Cysteine + H2O <=> Hydrogen sulfide + Pyruvate + Ammonia (R00782, EC 4.4.1.1, 4.4.1.13). Catalysed by cystathionine gamma-lyase: SM39_1069; cysteine-S-conjugate beta-lyase: metC; cysteine-S-conjugate beta-lyase: malY, SM39_2266, SM39_4010.
* 3-Sulfino-L-alanine => 3-Sulfinylpyruvate. 3-Sulfino-L-alanine + 2-Oxoglutarate <=> 3-Sulfinylpyruvate + L-Glutamate (R02619, EC 2.6.1.1). Catalysed by aspartate aminotransferase: aspC (SM39_1183).
* Mercaptopyruvate => Pyruvate. Mercaptopyruvate + Thioredoxin <=> Hydrogen sulfide + Pyruvate + Thioredoxin disulfide (R03105, EC 2.8.1.2). Catalysed by thiosulfate/3-mercaptopyruvate sulfurtransferase: SM39_0868.
* L-Cysteine <=> Mercaptopyruvate. L-Cysteine + 2-Oxoglutarate <=> Mercaptopyruvate + Glutamate (R00896, EC 2.6.1.1). Catalysed by aspartate aminotransferase: aspC.
* L-Cysteate <=> 3-Sulfopyruvate. L-Cysteate + 2-Oxoglutarate <=> 3-Sulfopyruvate + L-Glutamate (R02433, EC 2.6.1.1). Catalysed by aspartate aminotransferase: aspC.
* L-Cysteine <=> D-Cysteine (R00903, EC 5.1.1.10). Catalysed by amino-acid racemase: SM39_3020.
* D-Cysteine => Pyruvate. D-Cysteine + H2O <=> Hydrogen sulfide + Ammonia + Pyruvate (R01874, EC 4.4.1.15). Catalysed by D-cysteine desulfhydrase: dcyD (SM39_2393).
* L-Cystine => Thiocysteine. L-Cystine + H2O <=> Pyruvate + Ammonia + Thiocysteine (R02408, EC 4.4.1.1, 4.4.1.13). Catalysed by cystathionine gamma-lyase: SM39_1069; cysteine-S-conjugate beta-lyase: metC; cysteine-S-conjugate beta-lyase: malY, SM39_2266, SM39_4010.
* L-Serine => Dehydroalanine. L-Serine <=> Dehydroalanine + H2O (R00590, EC 4.3.1.17). Catalysed by L-serine dehydratase: sdaA (SM39_2288), sdaB (SM39_1085).
* O-Phospho-L-serine <=> 3-Phosphonooxypyruvate. O-Phospho-L-serine + 2-Oxoglutarate <=> 3-Phosphonooxypyruvate + L-Glutamate (R04173, EC 2.6.1.52). Catalysed by phosphoserine aminotransferase: serC (SM39_1160).
* 3-Phosphonooxypyruvate <=> 3-Phospho-D-glycerate. 3-Phospho-D-glycerate + NAD+ <=> 3-Phosphonooxypyruvate + NADH + H+ (R01513, EC 1.1.1.95). Catalysed by D-3-phosphoglycerate dehydrogenase / 2-oxoglutarate reductase: serA (SM39_3521).
* O-Phospho-L-serine => L-Cysteine. O-Phospho-L-serine + Hydrogen sulfide <=> L-Cysteine + Orthophosphate (R07274, EC 2.5.1.47). Catalysed by cysteine synthase: SM39_0412, cysK.
* O-Acetyl-L-serine => S-Sulfo-L-cysteine. O-Acetyl-L-serine + Thiosulfate <=> S-Sulfo-L-cysteine + Acetate (R03132, EC 2.5.1.144). Catalysed by S-sulfo-L-cysteine synthase (O-acetyl-L-serine-dependent): cysM (SM39_3065).
* L-Methionine S-oxide => L-Methionine. L-Methionine + Thioredoxin disulfide + H2O <=> L-Methionine S-oxide + Thioredoxin (R02025, EC 1.8.4.14). Catalysed by L-methionine (R)-S-oxide reductase: SM39_1569.
* (2R)-3-Sulfolactate <=> 3-Sulfopyruvate. (2R)-3-Sulfolactate + NAD+ <=> 3-Sulfopyruvate + NADH + H+ (R07136, EC 1.1.1.37). Catalysed by malate dehydrogenase: mdh (SM39_4751).

Compounds on the reference map, across all species:
S-Adenosyl-L-methionine; S-Adenosyl-L-homocysteine; Pyruvate; L-Alanine; L-Aspartate; Glutathione; Sulfate; L-Serine; L-Methionine; Sulfite; L-Cysteine; 2-Oxobutanoate; L-Homocysteine; 5'-Methylthioadenosine; 3-Phospho-D-glycerate; L-Homoserine; Hydrogen sulfide; Methanethiol; L-Aspartate 4-semialdehyde; L-Cystine; L-Cysteate; 3-Sulfino-L-alanine; D-Cysteine; Mercaptopyruvate; O-Acetyl-L-serine; O-Phospho-L-serine; O-Acetyl-L-homoserine; O-Succinyl-L-homoserine; S-Adenosylmethioninamine; 4-Methylthio-2-oxobutanoic acid; 1-Aminocyclopropane-1-carboxylate; L-Homocystine; Thiocysteine; Dehydroalanine; L-Cystathionine; (S)-2-Aminobutanoate; L-Methionine S-oxide; 4-Phospho-L-aspartate; 5-Methylthio-D-ribose; N-Formylmethionine; 3-Phosphonooxypyruvate; S-Inosyl-L-homocysteine; S-Ribosyl-L-homocysteine; S-Methyl-5-thio-D-ribose 1-phosphate; S-Methyl-5-thio-D-ribulose 1-phosphate; Nicotianamine; Aminoacyl-L-methionine; S-Glutathionyl-L-cysteine; 3-Sulfinylpyruvate; 3-Sulfopyruvate; 3-Mercaptolactate; S-Sulfo-L-cysteine; Ethylene; 3-(Methylthio)propanoate; Sulfur dioxide; 1-Deoxy-D-xylulose 5-phosphate; HSO3-; (S)-3-Sulfolactate; (2R)-3-Sulfolactate; 1,2-Dihydroxy-5-(methylthio)pent-1-en-3-one; 2,3-Diketo-5-methylthiopentyl-1-phosphate; 2-Hydroxy-3-keto-5-methylthiopentenyl-1-phosphate; N-Acyl-L-homoserine lactone; 5'-S-Methyl-5'-thioinosine; gamma-L-Glutamyl-L-2-aminobutyrate; Ophthalmate; S-Methyl-1-thio-D-xylulose 5-phosphate

Modules complete in this genome:
* Cysteine biosynthesis, serine => cysteine (M00021)
* Methionine salvage pathway (M00034)
* Cysteine biosynthesis, homocysteine + serine => cysteine (M00338)
* Methionine biosynthesis, aspartate => homoserine => methionine (M00017)

Related pathways:
* Glycolysis / Gluconeogenesis; Alanine, aspartate and glutamate metabolism; Glycine, serine and threonine metabolism; Valine, leucine and isoleucine biosynthesis; Taurine and hypotaurine metabolism; Glutathione metabolism; Pyruvate metabolism; Propanoate metabolism; Pantothenate and CoA biosynthesis; Terpenoid backbone biosynthesis; Sulfur metabolism
